Transport of unknown mechanism in Mycobacterium tuberculosis H37Rv
Subsystem of ecMycoModel_max (Blanka-Izso/GECKO), a genome-scale metabolic model of Mycobacterium tuberculosis H37Rv. It holds 6 reactions.
The model file names no subsystems; reactions are grouped by the subsystem or pathway that their identifiers have in BiGG, VMH, KEGG or MetaCyc, so a group may be only a fragment of its pathway.

1. 4 Aminobenzoate mitochondrial transport via diffusion
   4-Aminobenzoate [cytosol] -> 4-Aminobenzoate [extracellular space]

2. 4 Aminobenzoate mitochondrial transport via diffusion (reversible)
   4-Aminobenzoate [extracellular space] -> 4-Aminobenzoate [cytosol]

3. Acetamide transport, extracellular
   Acetamide [extracellular space] -> Acetamide [cytosol]

4. Acetamide transport, extracellular  (reversible)
   Acetamide [cytosol] -> Acetamide [extracellular space]

5. Release of biotin across the basolatral membrane
   Biotin [cytosol] -> Biotin [extracellular space]

6. Release of biotin across the basolatral membrane (reversible)
   Biotin [extracellular space] -> Biotin [cytosol]